One subsystem of 2032625.0 (lanl/friendlyNets), a genome-scale metabolic model of Halomonas salipaludis: 16 reactions and 13 genes.
The model file names no subsystems; reactions are grouped by the subsystem or pathway that their identifiers have in BiGG, VMH, KEGG or MetaCyc, so a group may be only a fragment of its pathway.

1. ATP:pantothenate 4'-phosphotransferase, EC 2.7.1.33
   ATP + PAN → ADP + H+ + 4-phosphopantothenate  (cytosol)
   Genes: WP_095623221.1

2. (R)-4'-Phosphopantothenate:L-cysteine ligase, EC 6.3.2.5
   CTP + 4-phosphopantothenate + L-Cysteine → (R)-4'-Phosphopantothenoyl-L-cysteine + PPi + CMP + 2 H+  (cytosol)
   Genes: WP_095621393.1

3. N-[(R)-4'-Phosphopantothenoyl]-L-cysteine carboxy-lyase, EC 4.1.1.36
   H+ + (R)-4'-Phosphopantothenoyl-L-cysteine → CO2 + Phosphopantetheine  (cytosol)
   Genes: WP_095621393.1

4. ATP:pantetheine-4'-phosphate adenylyltransferase, EC 2.7.7.3
   Phosphopantetheine + ATP → PPi + Dephospho-CoA  (cytosol)
   Genes: WP_095622699.1

5. ATP:dephospho-CoA 3'-phosphotransferase, EC 2.7.1.24
   Dephospho-CoA + ATP → ADP + CoA + H+  (cytosol)
   Genes: WP_095622825.1

6. (R)-4'-Phosphopantothenate:L-cysteine ligase, EC 6.3.2.5, 6.3.2.51
   ATP + L-Cysteine + 4-phosphopantothenate → PPi + AMP + 2 H+ + (R)-4'-Phosphopantothenoyl-L-cysteine  (cytosol)
   Genes: WP_095621393.1

7. ATP:pantothenate 4'-phosphotransferase, EC 2.7.1.33
   N-Pantothenoylcysteine + ATP → ADP + H+ + (R)-4'-Phosphopantothenoyl-L-cysteine  (cytosol)
   Genes: WP_095623221.1

8. (R)-Pantoate:NADP+ 2-oxidoreductase, EC 1.1.1.169
   Pantoate + NADP ⇌ 2-Dehydropantoate + NADPH + H+  (cytosol)
   Genes: WP_095623343.1 or WP_095622175.1

9. 5,10-Methylenetetrahydrofolate:3-methyl-2-oxobutanoate hydroxymethyltransferase, EC 2.1.2.11
   H2O + 3-Methyl-2-oxobutanoate + 5-10-Methylenetetrahydrofolate ⇌ Tetrahydrofolate + 2-Dehydropantoate  (cytosol)
   Genes: WP_095620776.1

10. ATP:pantothenate 4'-phosphotransferase, EC 2.7.1.33, 2.7.1.34
   Pantetheine + ATP → ADP + H+ + Phosphopantetheine  (cytosol)
   Genes: WP_095623221.1

11. 2,3-Dihydroxy-3-methylbutanoate:NADP+ oxidoreductase (isomerizing), EC 1.1.1.86
   ALCTT + NADPH + H+ ⇌ NADP + 2,3-Dihydroxy-isovalerate  (cytosol)
   Genes: WP_095623108.1

12. 2,3-Dihydroxy-3-methylbutanoate hydro-lyase, EC 4.2.1.9
   2,3-Dihydroxy-isovalerate → 3-Methyl-2-oxobutanoate + H2O  (cytosol)
   Genes: WP_095622643.1 or WP_095619997.1 or WP_095621072.1

13. ATP:(R)-pantoate 4-phosphotransferase, EC 2.7.1.169
   ATP + Pantoate → ADP + H+ + (2R)-2-hydroxy-3,3-dimethyl-4-(phosphonatooxy)butanoate  (cytosol)

14. (R)-4-phosphopantoate:beta-alanine ligase (AMP-forming), EC 6.3.2.36
   (2R)-2-hydroxy-3,3-dimethyl-4-(phosphonatooxy)butanoate + ATP + beta-Alanine → PPi + AMP + 2 H+ + 4-phosphopantothenate  (cytosol)

15. [Acyl-carrier-protein] 4'-pantetheine-phosphohydrolase, EC 3.1.4.14
   H2O + ACP → apo-ACP + 2 H+ + Phosphopantetheine  (cytosol)
   Genes: WP_095619346.1

16. CoA:apo-[acyl-carrier-protein] pantetheinephosphotransferase, EC 2.7.8.-, 2.7.8.7
   CoA + apo-ACP ⇌ Adenosine 3-5-bisphosphate + ACP  (cytosol)
   Genes: WP_095622165.1

Subsystem: Pantothenate and CoA biosynthesis